Thiamine metabolism in Helicobacter pylori Hp H 4
Subsystem of AGORA2 Helicobacter pylori Hp H 4, a genome-scale metabolic model of Helicobacter pylori Hp H 4, version 2.01. It holds 7 reactions and 14 genes.
Reactions are grouped by the subsystem they have in other AGORA2 strains.

1. hydroxyethylthiazole kinase (HETZK), EC 2.7.1.50
   4-Methyl-5-(2-hydroxyethyl)-thiazole + ATP => 4-Methyl-5-(2-phosphoethyl)-thiazole + ADP + H+  (cytoplasm)
   Genes: DV46_RS06205 or WP_000910643.1
   MetaNetX MNXR2946

2. thiamine-phosphate diphosphorylase (TMPPP), EC 2.5.1.3
   2-Methyl-4-amino-5-hydroxymethylpyrimidine diphosphate + 4-Methyl-5-(2-phosphoethyl)-thiazole + H+ => Diphosphate + Thiamin monophosphate  (cytoplasm)
   Genes: DV46_RS06195
   MetaNetX MNXR55960

3. Thiamine-phosphate diphosphorylase (TMPPP_1)
   2-Methyl-4-amino-5-hydroxymethylpyrimidine diphosphate + 4-Methyl-5-[2-(phosphonooxy)ethyl]-1,3-thiazole-2-carboxylate + 2 H+ <=> CO2 + Diphosphate + Thiamin monophosphate  (cytoplasm)
   Genes: 992060.3.814_5.peg

4. hydroxymethylpyrimidine kinase (ATP) (HMPK1), EC 2.7.1.49
   4-Amino-5-hydroxymethyl-2-methylpyrimidine + ATP => 4-Amino-2-methyl-5-phosphomethylpyrimidine + ADP + H+  (cytoplasm)
   Genes: DV46_RS06200
   MetaNetX MNXR2985

5. phosphomethylpyrimidine kinase (PMPK), EC 2.7.4.7
   4-Amino-2-methyl-5-phosphomethylpyrimidine + ATP => 2-Methyl-4-amino-5-hydroxymethylpyrimidine diphosphate + ADP  (cytoplasm)
   Genes: 992060.3.815_18.peg
   MetaNetX MNXR69768

6. thiazole phosphate synthesis (THZPSN)
   ATP + L-cysteine + 1-deoxy-D-xylulose 5-phosphate + L-tyrosine => 4-Hydroxy-benzyl alcohol + 4-Methyl-5-(2-phosphoethyl)-thiazole + L-alanine + AMP + CO2 + H2O + H+ + Diphosphate  (cytoplasm)
   Genes: unknown genes and (DV46_RS08465 or DV46_RS06045 or DV46_RS05490 or DV46_RS09420) and (DV46_RS03840 or WP_001147628.1 or DV46_RS05370) and unknown genes
   MetaNetX MNXR69971

7. Thiamin Pyrophosphokinase (Ec 2.7.6.2) (TMDPK)
   ATP + Thiamin => AMP + H+ + Thiamine diphosphate  (cytoplasm)
   Genes: DV46_RS09025
   KEGG R00619; MetaNetX MNXR104886